octane oxidation in Zea mays
Subsystem of Zea_mays_SEED_model (dengxiao01/model_contorl), a genome-scale metabolic model of Zea mays. It holds 3 reactions.
The model file names no subsystems; reactions are grouped by the subsystem or pathway that their identifiers have in BiGG, VMH, KEGG or MetaCyc, so a group may be only a fragment of its pathway.

1. octanoyl CoA ligase d0 (rxn09444_d0), EC 6.2.1.3
   ATP + CoA + octanoate -> PPi + AMP + H+ + Octanoyl-CoA  (stroma_0)
   Genes: unknown gene

2. octanoyl CoA ligase r0 (rxn09444_r0), EC 6.2.1.3
   ATP + CoA + octanoate -> PPi + AMP + H+ + Octanoyl-CoA  (endoplasmic_Reticulum_0)
   Genes: unknown gene

3. octanoyl CoA ligase x0 (rxn09444_x0), EC 6.2.1.3
   ATP + CoA + octanoate -> PPi + AMP + H+ + Octanoyl-CoA  (peroxisome_0)
   Genes: unknown gene